One subsystem of KBase model GCF_000801275.2, a genome-scale metabolic model of Vibrio nigripulchritudo: 37 reactions and 33 genes.
The model file names no subsystems; reactions are grouped by the subsystem or pathway that their identifiers have in BiGG, VMH, KEGG or MetaCyc, so a group may be only a fragment of its pathway.

1. Uroporphyrinogen I carboxy-lyase, EC 4.1.1.37
   4 H+ + UroporphyrinogenI ⇌ 4 CO2 + CoproporphyrinogenI  (cytosol)
   Genes: VIBNI_RS15765

2. S-Adenosyl-L-methionine:precorrin-4 C20-methyltransferase, EC 2.1.1.130
   S-Adenosyl-L-methionine + Precorrin 2 ⇌ S-Adenosyl-homocysteine + H+ + Precorrin 3A  (cytosol)
   Genes: VIBNI_RS00385

3. cobalt-precorrin-4 methyltransferase, EC 2.1.1.133
   S-Adenosyl-L-methionine + Cobalt-precorrin 4 ⇌ S-Adenosyl-homocysteine + H+ + Cobalt-precorrin 5  (cytosol)
   Genes: VIBNI_RS00365

4. S-adenosyl-L-methionine:precorrin-4 C11 methyltransferase, EC 2.1.1.133
   S-Adenosyl-L-methionine + Precorrin 4 ⇌ S-Adenosyl-homocysteine + H+ + Precorrin 5  (cytosol)
   Genes: VIBNI_RS00365

5. S-Adenosyl-L-methionine:precorrin-3B C17-methyltransferase, EC 2.1.1.131
   S-Adenosyl-L-methionine + Precorrin 3B ⇌ S-Adenosyl-homocysteine + 2 H+ + Precorrin 4  (cytosol)
   Genes: VIBNI_RS00370

6. precorrin-3B C17-methyltransferase, EC 2.1.1.131
   S-Adenosyl-L-methionine + Cobalt-precorrin 3 ⇌ S-Adenosyl-homocysteine + Cobalt-precorrin 4  (cytosol)
   Genes: VIBNI_RS00370

7. 5-aminolevulinate hydro-lyase (adding 5-aminolevulinate and cyclizing; porphobilinogen-forming), EC 4.2.1.24
   2 5-Aminolevulinate → 2 H2O + H+ + Porphobilinogen  (cytosol)
   Genes: VIBNI_RS16220

8. porphobilinogen:(4-[2-carboxyethyl]-3-[carboxymethyl]pyrrol-2-yl)methyltransferase (hydrolysing), EC 2.5.1.61, 4.3.1.8
   H2O + 4 Porphobilinogen → 4 NH3 + Hydroxymethylbilane  (cytosol)
   Genes: VIBNI_RS17960

9. Hydroxymethylbilane hydro-lyase(cyclizing), EC 4.2.1.75
   Hydroxymethylbilane ⇌ H2O + UroporphyrinogenIII  (cytosol)
   Genes: VIBNI_RS17965

10. Uroporphyrinogen-III carboxy-lyase, EC 4.1.1.37
   4 H+ + UroporphyrinogenIII ⇌ 4 CO2 + CoproporphyrinogenIII  (cytosol)
   Genes: VIBNI_RS15765

11. coproporphyrinogen-III:S-adenosyl-L-methionine oxidoreductase(decarboxylating), EC 1.3.98.3, 1.3.99.22
   2 S-Adenosyl-L-methionine + CoproporphyrinogenIII ⇌ 2 CO2 + 2 L-Methionine + ProtoporphyrinogenIX + 2 5'-Deoxyadenosine  (cytosol)
   Genes: VIBNI_RS16175

12. Coproporphyrinogen:oxygen oxidoreductase(decarboxylating), EC 1.3.3.3
   O2 + 2 H+ + CoproporphyrinogenIII ⇌ 2 H2O + 2 CO2 + ProtoporphyrinogenIX  (cytosol)
   Genes: VIBNI_RS18250

13. L-threonine-O-3-phosphate carboxy-lyase, EC 4.1.1.81
   H+ + L-Threonine phosphate → CO2 + (R)-1-Aminopropan-2-yl phosphate  (cytosol)
   Genes: VIBNI_RS21060

14. adenosylcobyric acid:(R)-1-aminopropan-2-yl phosphate ligase, EC 6.3.1.10
   ATP + (R)-1-Aminopropan-2-yl phosphate + Adenosylcobyric acid ⇌ ADP + Phosphate + H+ + Adenosyl cobinamide phosphate  (cytosol)
   Genes: VIBNI_RS01320 and VIBNI_RS21055

15. Adenosyl cobinamide kinase, EC 2.7.1.156
   ATP + Adenosyl cobinamide ⇌ ADP + H+ + Adenosyl cobinamide phosphate  (cytosol)
   Genes: VIBNI_RS07155

16. Adenosyl cobinamide phosphate guanyltransferase, EC 2.7.7.62
   GTP + Adenosyl cobinamide phosphate ⇌ PPi + H+ + Adenosylcobinamide-GDP  (cytosol)
   Genes: VIBNI_RS07155

17. Adenosylcobalamin 5'-phosphate synthase, EC 2.7.8.26
   alpha-Ribazole + Adenosylcobinamide-GDP ⇌ H+ + GMP + Calomide  (cytosol)
   Genes: VIBNI_RS07150

18. rxn04413, EC 2.7.1.156
   GTP + Adenosyl cobinamide ⇌ GDP + H+ + Adenosyl cobinamide phosphate  (cytosol)
   Genes: VIBNI_RS07155

19. (S)-4-Amino-5-oxopentanoate 4,5-aminomutase, EC 5.4.3.8
   5-Aminolevulinate ⇌ L-Glutamate1-semialdehyde  (cytosol)
   Genes: VIBNI_RS13395

20. L-glutamate-semialdehyde: NADP+ oxidoreductase(L-glutamyl-tRNA(Glu)-forming), EC 1.2.1.70
   NADPH + H+ + L-Glutamyl-tRNA-Glu ⇌ NADP + L-Glutamate1-semialdehyde + tRNA-Glu  (cytosol)
   Genes: VIBNI_RS12665

21. L-Glutamate:tRNA(Glu) ligase (AMP-forming), EC 6.1.1.17, 6.1.1.24
   ATP + L-Glutamate + tRNA-Glu → PPi + AMP + H+ + L-Glutamyl-tRNA-Glu  (cytosol)
   Genes: VIBNI_RS12540 and VIBNI_RS16140

22. precorrin-8X methylmutase, EC 5.4.1.2, 5.4.99.60
   2 H+ + Cobalt-precorrin 8 ⇌ Cobyrinate  (cytosol)
   Genes: VIBNI_RS00395

23. hydrogenobyrinic-acid-a,c-diamide:cobalt cobalt-ligase (ADP-forming), EC 6.6.1.2
   H2O + ATP + Co2+ + Hydrogenobyrinate diamide ⇌ ADP + Phosphate + 2 H+ + Cob(II)yrinate diamide  (cytosol)
   Genes: VIBNI_RS27355 or VIBNI_RS27350

24. cob(II)yrinic acid-a,c-diamide:FMN oxidoreductase, EC 1.16.8.1
   FMNH2 + 2 Cob(II)yrinate diamide ⇌ FMN + 3 H+ + 2 Cob(I)yrinate diamide  (cytosol)
   Genes: VIBNI_RS21415

25. ATP:cob(I)yrinic acid-a,c-diamide Cobeta-adenosyltransferase, EC 2.5.1.17
   ATP + H+ + Cob(I)yrinate diamide ⇌ Triphosphate + Adenosyl cobyrinate diamide  (cytosol)
   Genes: VIBNI_RS19110 and VIBNI_RS11220

26. ATP:cobinamide Cobeta-adenosyltransferase, EC 2.5.1.17
   ATP + H+ + Cobinamide ⇌ Triphosphate + Adenosyl cobinamide  (cytosol)
   Genes: VIBNI_RS19110 and VIBNI_RS11220

27. adenosylcobyric acid:(R)-1-aminopropan-2-ol ligase (ADP-forming), EC 6.3.1.10
   ATP + 1-Aminopropan-2-ol + Adenosylcobyric acid ⇌ ADP + Phosphate + H+ + Adenosyl cobinamide  (cytosol)
   Genes: VIBNI_RS01320 and VIBNI_RS21055

28. adenosylcobyric acid synthase (glutamine-hydrolysing), EC 6.3.5.10
   4 H2O + 4 ATP + 4 L-Glutamine + Adenosyl cobyrinate diamide ⇌ 4 ADP + 4 Phosphate + 4 L-Glutamate + 4 H+ + Adenosylcobyric acid  (cytosol)
   Genes: VIBNI_RS24025

29. Nicotinate-nucleotide:dimethylbenzimidazole phospho-D-ribosyltransferase, EC 2.4.2.21
   Nicotinate ribonucleotide + Dimethylbenzimidazole ⇌ H+ + Niacin + alpha-Ribazole 5'-phosphate  (cytosol)
   Genes: VIBNI_RS07145

30. alpha-ribazole 5-phosphate phosphatase, EC 3.1.3.73
   H2O + alpha-Ribazole 5'-phosphate → Phosphate + alpha-Ribazole  (cytosol)
   Genes: VIBNI_RS07160

31. S-Adenosyl-L-methionine:uroporphyrin-III C-methyltransferase, EC 4.99.1.4
   2 H+ + Siroheme ⇌ Sirohydrochlorin + Fe2+  (cytosol)
   Genes: VIBNI_RS08575

32. sirohydrochlorin cobalt-lyase, EC 4.99.1.3
   Co2+ + Sirohydrochlorin ⇌ 2 H+ + Cobalt-precorrin 2  (cytosol)
   Genes: VIBNI_RS00375

33. Fe(II):oxygen oxidoreductase, EC 1.16.3.1
   O2 + 4 H+ + 4 Fe2+ ⇌ 2 H2O + 4 fe3  (cytosol)
   Genes: VIBNI_RS17855

34. protoheme ferro-lyase (protoporphyrin-forming), EC 4.99.1.1
   Protoporphyrin + Fe2+ ⇌ Heme + 2 H+  (cytosol)
   Genes: VIBNI_RS12280

35. protoheme IX farnesyltransferase, EC 2.5.1.-
   H2O + Heme + Farnesyldiphosphate ⇌ PPi + H+ + hemeO  (cytosol)
   Genes: VIBNI_RS04840 and VIBNI_RS26240

36. Precorrin 8X 11,12-methylmutase, EC 5.4.1.2, 5.4.99.61
   3 H+ + Precorrin 8 ⇌ Hydrogenobyrinate  (cytosol)
   Genes: VIBNI_RS00395

37. S-Adenosyl-L-methionine:uroporphyrin-III C-methyltransferase, EC 1.3.1.76
   NAD + Precorrin 2 → NADH + 2 H+ + Sirohydrochlorin  (cytosol)

Subsystem: Porphyrin and chlorophyll metabolism